Lactobacillus rhamnosus strain Lrh2 (Tjmoutinho/Lactobacillus): Transport
Organism: Lacticaseibacillus rhamnosus
109 reactions and 117 genes.
The model file names no subsystems; reactions are grouped by the subsystem or pathway that their identifiers have in BiGG, VMH, KEGG or MetaCyc, so a group may be only a fragment of its pathway.

1. hydrogenase (ubiquinone-8: 2 protons), EC 1.18.99.1
   2 H+ [cytosol] + H2 [cytosol] + Ubiquinone-8 [cytosol] -> 2 H+ [extracellular] + Ubiquinol-8 [cytosol]
   Genes: 47715_._163_._peg_._3050 or 47715_._163_._peg_._3051 or 47715_._163_._peg_._738

2. L-methionine R-oxide transport via ABC system
   H2O [cytosol] + ATP [cytosol] + L-methionine R-oxide [extracellular] -> ADP [cytosol] + Phosphate [cytosol] + H+ [cytosol] + L-methionine R-oxide [cytosol]
   Genes: (47715_._163_._peg_._1800 or 47715_._163_._peg_._2890 or 47715_._163_._peg_._3009 or 47715_._163_._peg_._3155) and 47715_._163_._peg_._1798

3. Lead (Pb+2) ABC transporter
   H2O [cytosol] + ATP [cytosol] + Pb [cytosol] -> ADP [cytosol] + Phosphate [cytosol] + H+ [cytosol] + Pb [extracellular]
   Genes: 47715_._163_._peg_._1188 or 47715_._163_._peg_._1564 or 47715_._163_._peg_._1630 or 47715_._163_._peg_._1752

4. glycine transport in/out via proton symport, EC 2.A.3.1.-
   Glycine [extracellular] + H+ [extracellular] <-> Glycine [cytosol] + H+ [cytosol]
   Genes: 47715_._163_._peg_._1519

5. oligopeptide-transporting ATPase, EC 3.6.3.23, 3.A.1.5.-
   H2O [cytosol] + ATP [cytosol] + L-alanylglycine [extracellular] -> ADP [cytosol] + Phosphate [cytosol] + H+ [cytosol] + L-alanylglycine [cytosol]
   Genes: (47715_._163_._peg_._1017 or 47715_._163_._peg_._1829 or 47715_._163_._peg_._669) or (47715_._163_._peg_._1020 or 47715_._163_._peg_._1993 or 47715_._163_._peg_._671) or (47715_._163_._peg_._1018 or 47715_._163_._peg_._1828 or 47715_._163_._peg_._670) or (47715_._163_._peg_._1059 or 47715_._163_._peg_._1350 or 47715_._163_._peg_._1645 or 47715_._163_._peg_._1992 or 47715_._163_._peg_._3069 or 47715_._163_._peg_._673)

6. Dipeptide transport via ABC system (ala-thr), EC 3.A.1.5.-
   H2O [cytosol] + ATP [cytosol] + ala-L-Thr-L [extracellular] -> ADP [cytosol] + Phosphate [cytosol] + H+ [cytosol] + ala-L-Thr-L [cytosol]
   Genes: (47715_._163_._peg_._1017 or 47715_._163_._peg_._1829 or 47715_._163_._peg_._669) or (47715_._163_._peg_._1020 or 47715_._163_._peg_._1993 or 47715_._163_._peg_._671) or (47715_._163_._peg_._1018 or 47715_._163_._peg_._1828 or 47715_._163_._peg_._670) or (47715_._163_._peg_._1059 or 47715_._163_._peg_._1350 or 47715_._163_._peg_._1645 or 47715_._163_._peg_._1992 or 47715_._163_._peg_._3069 or 47715_._163_._peg_._673)

7. Dipeptide transport via ABC system (ala-glu), EC 3.A.1.5.-
   H2O [cytosol] + ATP [cytosol] + ala-L-glu-L [extracellular] -> ADP [cytosol] + Phosphate [cytosol] + H+ [cytosol] + ala-L-glu-L [cytosol]
   Genes: (47715_._163_._peg_._1017 or 47715_._163_._peg_._1829 or 47715_._163_._peg_._669) or (47715_._163_._peg_._1020 or 47715_._163_._peg_._1993 or 47715_._163_._peg_._671) or (47715_._163_._peg_._1018 or 47715_._163_._peg_._1828 or 47715_._163_._peg_._670) or (47715_._163_._peg_._1059 or 47715_._163_._peg_._1350 or 47715_._163_._peg_._1645 or 47715_._163_._peg_._1992 or 47715_._163_._peg_._3069 or 47715_._163_._peg_._673)

8. salicin transport via PEP:Pyr PTS
   Phosphoenolpyruvate [cytosol] + Salicin [extracellular] <-> Pyruvate [cytosol] + Salicin-6P [cytosol]
   Genes: (47715_._163_._peg_._1274 or 47715_._163_._peg_._1604 or 47715_._163_._peg_._2347) and (47715_._163_._peg_._1274 or 47715_._163_._peg_._1604 or 47715_._163_._peg_._2347) and (47715_._163_._peg_._1274 or 47715_._163_._peg_._1604 or 47715_._163_._peg_._2347) and 47715_._163_._peg_._1561

9. D-glucosamine transport via PEP:Pyr PTS
   Phosphoenolpyruvate [cytosol] + GLUM [extracellular] <-> Pyruvate [cytosol] + D-Glucosamine phosphate [cytosol]
   Genes: 47715_._163_._peg_._1561

10. D-fructose transport via PEP:Pyr PTS
   Phosphoenolpyruvate [cytosol] + D-Fructose [extracellular] <-> Pyruvate [cytosol] + D-fructose-1-phosphate [cytosol]
   Genes: 47715_._163_._peg_._1561 and 47715_._163_._peg_._1748 and 47715_._163_._peg_._1748 and 47715_._163_._peg_._1748

11. mannitol transport via PEP:Pyr PTS
   Phosphoenolpyruvate [cytosol] + D-Mannitol [extracellular] <-> Pyruvate [cytosol] + D-mannitol-1-phosphate [cytosol]
   Genes: 47715_._163_._peg_._1561 and 47715_._163_._peg_._2667 and 47715_._163_._peg_._2669 and 47715_._163_._peg_._2669

12. maltose transport via PEP:Pyr PTS
   Phosphoenolpyruvate [cytosol] + Maltose [extracellular] <-> Pyruvate [cytosol] + maltose-6-phosphate [cytosol]
   Genes: 47715_._163_._peg_._1561 and 47715_._163_._peg_._345 and 47715_._163_._peg_._345

13. sucrose transport via PEP:Pyr PTS
   Phosphoenolpyruvate [cytosol] + Sucrose [extracellular] <-> Pyruvate [cytosol] + 6-Phosphosucrose [cytosol]
   Genes: (47715_._163_._peg_._1387 or 47715_._163_._peg_._812 or 47715_._163_._peg_._813) and (47715_._163_._peg_._1387 or 47715_._163_._peg_._812 or 47715_._163_._peg_._813) and 47715_._163_._peg_._1561

14. Galactitol transport via PEP:Pyr PTS
   Phosphoenolpyruvate [cytosol] + Dulcose [extracellular] <-> Pyruvate [cytosol] + Galactitol 1-phosphate [cytosol]
   Genes: (47715_._163_._peg_._1070 or 47715_._163_._peg_._2909) and 47715_._163_._peg_._1561 and 47715_._163_._peg_._1953 and 47715_._163_._peg_._2908

15. N-Acetyl-D-glucosamine transport via PEP:Pyr PTS
   Phosphoenolpyruvate [cytosol] + N-Acetyl-D-glucosamine [extracellular] <-> Pyruvate [cytosol] + N-Acetyl-D-glucosamine 6-phosphate [cytosol]
   Genes: 47715_._163_._peg_._1561

16. arbutin transport via PEP:Pyr PTS
   Phosphoenolpyruvate [cytosol] + Ursin [extracellular] <-> Pyruvate [cytosol] + Arbutin-6P [cytosol]
   Genes: (47715_._163_._peg_._1274 or 47715_._163_._peg_._1604 or 47715_._163_._peg_._2347) and (47715_._163_._peg_._1274 or 47715_._163_._peg_._1604 or 47715_._163_._peg_._2347) and (47715_._163_._peg_._1274 or 47715_._163_._peg_._1604 or 47715_._163_._peg_._2347) and 47715_._163_._peg_._1561

17. Lactose transport via PEP:Pyr PTS
   Phosphoenolpyruvate [cytosol] + LACT [extracellular] <-> Pyruvate [cytosol] + Lactose-6-phosphate [cytosol]
   Genes: (47715_._163_._peg_._521 or 47715_._163_._peg_._522) or 47715_._163_._peg_._525 or (47715_._163_._peg_._521 or 47715_._163_._peg_._522)

18. D-sorbitol transport via PEP:Pyr PTS
   Phosphoenolpyruvate [cytosol] + Sorbitol [extracellular] <-> Pyruvate [cytosol] + Sorbitol 6-phosphate [cytosol]
   Genes: 47715_._163_._peg_._1561 and 47715_._163_._peg_._854 and 47715_._163_._peg_._856

19. D-mannose transport via PEP:Pyr PTS
   Phosphoenolpyruvate [cytosol] + D-Mannose [extracellular] <-> Pyruvate [cytosol] + D-mannose-6-phosphate [cytosol]
   Genes: 47715_._163_._peg_._2271 or ((47715_._163_._peg_._2273 or 47715_._163_._peg_._2421) and (47715_._163_._peg_._2273 or 47715_._163_._peg_._2421) and 47715_._163_._peg_._1561 and 47715_._163_._peg_._2272)

20. D-glucose transport via PEP:Pyr PTS
   D-Glucose [extracellular] + Phosphoenolpyruvate [cytosol] <-> Pyruvate [cytosol] + D-glucose-6-phosphate [cytosol]
   Genes: 47715_._163_._peg_._1561 or (47715_._163_._peg_._345 and 47715_._163_._peg_._345)

21. trehalose transport via PEP:Pyr PTS
   Phosphoenolpyruvate [cytosol] + TRHL [extracellular] <-> Pyruvate [cytosol] + Trehalose 6-phosphate [cytosol]
   Genes: 47715_._163_._peg_._1561 and 47715_._163_._peg_._3186 and 47715_._163_._peg_._3186

22. cellobiose transport via PEP:Pyr PTS
   Phosphoenolpyruvate [cytosol] + CELB [extracellular] <-> Pyruvate [cytosol] + cellobiose 6-phoshate [cytosol]
   Genes: ((47715_._163_._peg_._1666 or 47715_._163_._peg_._239 or 47715_._163_._peg_._2689 or 47715_._163_._peg_._3160) and (47715_._163_._peg_._1669 or 47715_._163_._peg_._243 or 47715_._163_._peg_._2687 or 47715_._163_._peg_._2912)) or (47715_._163_._peg_._1668 or 47715_._163_._peg_._2506 or 47715_._163_._peg_._2686 or 47715_._163_._peg_._2913)

23. Cadmium-translocating P-type ATPase, EC 3.6.3.3, 3.6.3.46, 3.A.3.-.-
   H2O [cytosol] + ATP [cytosol] + Cd2+ [cytosol] -> ADP [cytosol] + Phosphate [cytosol] + H+ [cytosol] + Cd2+ [extracellular]
   Genes: 47715_._163_._peg_._1188 or 47715_._163_._peg_._1564 or 47715_._163_._peg_._1630 or 47715_._163_._peg_._1752

24. ATP phosphohydrolase (glycerol-3-phosphate-importing), EC 3.6.3.20, 7.6.2.j
   H2O [cytosol] + ATP [cytosol] + Glycerol-3-phosphate [extracellular] -> ADP [cytosol] + Phosphate [cytosol] + H+ [cytosol] + Glycerol-3-phosphate [cytosol]
   Genes: 47715_._163_._peg_._1086 or 47715_._163_._peg_._1084 or 47715_._163_._peg_._1085

25. H2Ot5
   H2O [cytosol] -> H2O [extracellular]

26. oligopeptide-transporting ATPase, EC 3.6.3.23, 3.A.1.5.-
   H2O [cytosol] + ATP [cytosol] + Cys-Gly [extracellular] -> ADP [cytosol] + Phosphate [cytosol] + H+ [cytosol] + Cys-Gly [cytosol]
   Genes: (47715_._163_._peg_._1017 or 47715_._163_._peg_._1829 or 47715_._163_._peg_._669) or (47715_._163_._peg_._1020 or 47715_._163_._peg_._1993 or 47715_._163_._peg_._671) or (47715_._163_._peg_._1018 or 47715_._163_._peg_._1828 or 47715_._163_._peg_._670) or (47715_._163_._peg_._1059 or 47715_._163_._peg_._1350 or 47715_._163_._peg_._1645 or 47715_._163_._peg_._1992 or 47715_._163_._peg_._3069 or 47715_._163_._peg_._673)

27. D-gluconate transport via proton symport, reversible
   H+ [extracellular] + GLCN [extracellular] <-> H+ [cytosol] + GLCN [cytosol]
   Genes: 47715_._163_._peg_._937

28. Ammonia transport via diffusion
   NH3 [extracellular] <-> NH3 [cytosol]
   Genes: 47715_._163_._peg_._502

29. hexanesulfonate transport via ABC system
   H2O [cytosol] + ATP [cytosol] + hexanesulfonate [extracellular] -> ADP [cytosol] + Phosphate [cytosol] + H+ [cytosol] + hexanesulfonate [cytosol]
   Genes: 47715_._163_._peg_._3138

30. iron (II) transport via ABC system
   H2O [cytosol] + ATP [cytosol] + Fe2+ [extracellular] -> ADP [cytosol] + Phosphate [cytosol] + H+ [cytosol] + Fe2+ [cytosol]
   Genes: 47715_._163_._peg_._2336 or 47715_._163_._peg_._2337

31. oligopeptide-transporting ATPase, EC 3.6.3.23, 3.A.1.5.-
   H2O [cytosol] + ATP [cytosol] + Gly-Met [extracellular] -> ADP [cytosol] + Phosphate [cytosol] + H+ [cytosol] + Gly-Met [cytosol]
   Genes: (47715_._163_._peg_._1017 or 47715_._163_._peg_._1829 or 47715_._163_._peg_._669) or (47715_._163_._peg_._1020 or 47715_._163_._peg_._1993 or 47715_._163_._peg_._671) or (47715_._163_._peg_._1018 or 47715_._163_._peg_._1828 or 47715_._163_._peg_._670) or (47715_._163_._peg_._1059 or 47715_._163_._peg_._1350 or 47715_._163_._peg_._1645 or 47715_._163_._peg_._1992 or 47715_._163_._peg_._3069 or 47715_._163_._peg_._673)

32. phosphate-transporting ATPase, EC 3.6.3.27, 3.A.1.7.-, 7.3.2.1
   H2O [cytosol] + ATP [cytosol] + Phosphate [extracellular] <-> ADP [cytosol] + 2 Phosphate [cytosol] + H+ [cytosol]
   Genes: (47715_._163_._peg_._1999 or 47715_._163_._peg_._2000 or 47715_._163_._peg_._2438 or 47715_._163_._peg_._919) and (47715_._163_._peg_._2004 or 47715_._163_._peg_._2005) and 47715_._163_._peg_._2002 and 47715_._163_._peg_._2003

33. nonpolar-amino-acid-transporting ATPase, EC 3.6.3.22
   H2O [cytosol] + ATP [cytosol] + L-Methionine [extracellular] -> ADP [cytosol] + Phosphate [cytosol] + L-Methionine [cytosol] + H+ [cytosol]
   Genes: (47715_._163_._peg_._1800 or 47715_._163_._peg_._2890 or 47715_._163_._peg_._3009 or 47715_._163_._peg_._3155) and 47715_._163_._peg_._1798

34. cytochrome oxidase bo3 (ubiquinol-8: 2.5 protons)
   0.5 O2 [cytosol] + 2.5 H+ [cytosol] + Ubiquinol-8 [cytosol] -> H2O [cytosol] + 2.5 H+ [extracellular] + Ubiquinone-8 [cytosol]
   Genes: (47715_._163_._peg_._3050 or 47715_._163_._peg_._3051 or 47715_._163_._peg_._738) and (47715_._163_._peg_._3050 or 47715_._163_._peg_._3051 or 47715_._163_._peg_._739)

35. Choline ABC transport
   H2O [cytosol] + ATP [cytosol] + Choline sulfate [extracellular] -> ADP [cytosol] + Phosphate [cytosol] + H+ [cytosol] + Choline sulfate [cytosol]
   Genes: 47715_._163_._peg_._486

36. zinc transport via ABC system, EC 3.A.1.15.-, 7.2.2.s
   H2O [cytosol] + ATP [cytosol] + Zn2+ [extracellular] -> ADP [cytosol] + Phosphate [cytosol] + Zn2+ [cytosol] + H+ [cytosol]
   Genes: 47715_._163_._peg_._946

37. choline transport via ABC system
   H2O [cytosol] + ATP [cytosol] + Choline [extracellular] -> ADP [cytosol] + Phosphate [cytosol] + H+ [cytosol] + Choline [cytosol]
   Genes: 47715_._163_._peg_._486

38. oligopeptide-transporting ATPase, EC 3.6.3.23, 3.A.1.5.-
   H2O [cytosol] + ATP [cytosol] + ala-L-asp-L [extracellular] -> ADP [cytosol] + Phosphate [cytosol] + H+ [cytosol] + ala-L-asp-L [cytosol]
   Genes: (47715_._163_._peg_._1017 or 47715_._163_._peg_._1829 or 47715_._163_._peg_._669) or (47715_._163_._peg_._1020 or 47715_._163_._peg_._1993 or 47715_._163_._peg_._671) or (47715_._163_._peg_._1018 or 47715_._163_._peg_._1828 or 47715_._163_._peg_._670) or (47715_._163_._peg_._1059 or 47715_._163_._peg_._1350 or 47715_._163_._peg_._1645 or 47715_._163_._peg_._1992 or 47715_._163_._peg_._3069 or 47715_._163_._peg_._673)

39. melibiose transport in via symport
   H+ [extracellular] + Melibiose [extracellular] <-> H+ [cytosol] + Melibiose [cytosol]
   Genes: 47715_._163_._peg_._2330

40. ethanesulfonate transport via ABC system
   H2O [cytosol] + ATP [cytosol] + ethanesulfonate [extracellular] -> ADP [cytosol] + Phosphate [cytosol] + H+ [cytosol] + ethanesulfonate [cytosol]
   Genes: 47715_._163_._peg_._3138

41. ATP phosphohydrolase (taurine-importing), EC 3.6.3.36, 3.A.1.17.-
   H2O [cytosol] + ATP [cytosol] + Taurine [extracellular] -> ADP [cytosol] + Phosphate [cytosol] + H+ [cytosol] + Taurine [cytosol]
   Genes: 47715_._163_._peg_._3138 or 47715_._163_._peg_._2701

42. Gly-Phe ABC transporters, EC 3.A.1.5.-
   H2O [cytosol] + ATP [cytosol] + Gly-Phe [extracellular] -> ADP [cytosol] + Phosphate [cytosol] + H+ [cytosol] + Gly-Phe [cytosol]
   Genes: (47715_._163_._peg_._1017 or 47715_._163_._peg_._1829 or 47715_._163_._peg_._669) or (47715_._163_._peg_._1020 or 47715_._163_._peg_._1993 or 47715_._163_._peg_._671) or (47715_._163_._peg_._1018 or 47715_._163_._peg_._1828 or 47715_._163_._peg_._670) or (47715_._163_._peg_._1059 or 47715_._163_._peg_._1350 or 47715_._163_._peg_._1645 or 47715_._163_._peg_._1992 or 47715_._163_._peg_._3069 or 47715_._163_._peg_._673)

43. D-serine transport via proton symport, EC 2.A.3.1.-
   H+ [extracellular] + D-Serine [extracellular] <-> H+ [cytosol] + D-Serine [cytosol]
   Genes: 47715_._163_._peg_._1519

44. SERt2, EC 2.A.42.-.-
   L-Serine [extracellular] + H+ [extracellular] <-> L-Serine [cytosol] + H+ [cytosol]
   Genes: 47715_._163_._peg_._1519

45. D-xylose transport in via proton symport
   H+ [extracellular] + Xylose [extracellular] <-> H+ [cytosol] + Xylose [cytosol]
   Genes: 47715_._163_._peg_._1366

46. D-methionine transport via ABC system, EC 7.4.2.j
   H2O [cytosol] + ATP [cytosol] + D-Methionine [extracellular] -> ADP [cytosol] + Phosphate [cytosol] + H+ [cytosol] + D-Methionine [cytosol]
   Genes: (47715_._163_._peg_._1800 or 47715_._163_._peg_._2890 or 47715_._163_._peg_._3009 or 47715_._163_._peg_._3155) and 47715_._163_._peg_._1798

47. Butyro-betaine ABC transport
   H2O [cytosol] + ATP [cytosol] + Butyro-betaine [extracellular] -> ADP [cytosol] + Phosphate [cytosol] + H+ [cytosol] + Butyro-betaine [cytosol]
   Genes: (47715_._163_._peg_._1780 or 47715_._163_._peg_._631) and (47715_._163_._peg_._1781 or 47715_._163_._peg_._629) and (47715_._163_._peg_._1781 or 47715_._163_._peg_._630)

48. Gly-Cys ABC transporters, EC 3.A.1.5.-
   H2O [cytosol] + ATP [cytosol] + Gly-Cys [extracellular] -> ADP [cytosol] + Phosphate [cytosol] + H+ [cytosol] + Gly-Cys [cytosol]
   Genes: (47715_._163_._peg_._1017 or 47715_._163_._peg_._1829 or 47715_._163_._peg_._669) or (47715_._163_._peg_._1020 or 47715_._163_._peg_._1993 or 47715_._163_._peg_._671) or (47715_._163_._peg_._1018 or 47715_._163_._peg_._1828 or 47715_._163_._peg_._670) or (47715_._163_._peg_._1059 or 47715_._163_._peg_._1350 or 47715_._163_._peg_._1645 or 47715_._163_._peg_._1992 or 47715_._163_._peg_._3069 or 47715_._163_._peg_._673)

49. Xanthine ion-coupled transport, EC 2.A.40.-.-
   H+ [extracellular] + XAN [extracellular] <-> H+ [cytosol] + XAN [cytosol]
   Genes: 47715_._163_._peg_._422

50. oligopeptide-transporting ATPase, EC 3.6.3.23, 3.A.1.5.-
   H2O [cytosol] + ATP [cytosol] + Gly-Gln [extracellular] -> ADP [cytosol] + Phosphate [cytosol] + H+ [cytosol] + Gly-Gln [cytosol]
   Genes: (47715_._163_._peg_._1017 or 47715_._163_._peg_._1829 or 47715_._163_._peg_._669) or (47715_._163_._peg_._1020 or 47715_._163_._peg_._1993 or 47715_._163_._peg_._671) or (47715_._163_._peg_._1018 or 47715_._163_._peg_._1828 or 47715_._163_._peg_._670) or (47715_._163_._peg_._1059 or 47715_._163_._peg_._1350 or 47715_._163_._peg_._1645 or 47715_._163_._peg_._1992 or 47715_._163_._peg_._3069 or 47715_._163_._peg_._673)

51. riboflavin transport in via proton symport
   H+ [extracellular] + Riboflavin [extracellular] <-> H+ [cytosol] + Riboflavin [cytosol]
   Genes: 47715_._163_._peg_._1301

52. ATP phosphohydrolase (disaccharide-importing), EC 3.6.3.18
   H2O [cytosol] + ATP [cytosol] + Amylotriose [extracellular] -> ADP [cytosol] + Phosphate [cytosol] + H+ [cytosol] + Amylotriose [cytosol]
   Genes: 47715_._163_._peg_._262

53. D-alanine transport via proton symport, EC 2.A.3.1.-
   H+ [extracellular] + D-Alanine [extracellular] <-> H+ [cytosol] + D-Alanine [cytosol]
   Genes: 47715_._163_._peg_._1519 or 47715_._163_._peg_._1519

54. Maltose-ABC transport, EC 3.6.3.18, 3.6.3.19, 3.A.1.1.-
   H2O [cytosol] + ATP [cytosol] + Maltose [extracellular] -> ADP [cytosol] + Phosphate [cytosol] + H+ [cytosol] + Maltose [cytosol]
   Genes: 47715_._163_._peg_._262

55. Isethionate transport via ABC system
   H2O [cytosol] + ATP [cytosol] + Isethionate [extracellular] -> ADP [cytosol] + Phosphate [cytosol] + H+ [cytosol] + Isethionate [cytosol]
   Genes: 47715_._163_._peg_._3138

56. butanesulfonate transport via ABC system
   H2O [cytosol] + ATP [cytosol] + butanesulfonate [extracellular] -> ADP [cytosol] + Phosphate [cytosol] + H+ [cytosol] + butanesulfonate [cytosol]
   Genes: 47715_._163_._peg_._3138

57. L-lysine reversible transport via proton symport
   L-Lysine [extracellular] + H+ [extracellular] <-> L-Lysine [cytosol] + H+ [cytosol]
   Genes: 47715_._163_._peg_._1044 or 47715_._163_._peg_._28

58. Glycine betaine transport via ABC system, EC 3.A.1.12.-
   H2O [cytosol] + ATP [cytosol] + BET [extracellular] -> ADP [cytosol] + Phosphate [cytosol] + H+ [cytosol] + BET [cytosol]
   Genes: ((47715_._163_._peg_._1780 or 47715_._163_._peg_._631) and (47715_._163_._peg_._1781 or 47715_._163_._peg_._629) and (47715_._163_._peg_._1781 or 47715_._163_._peg_._630)) or (47715_._163_._peg_._1780 or 47715_._163_._peg_._631)

59. Gly-Try ABC transporters, EC 3.A.1.5.-
   H2O [cytosol] + ATP [cytosol] + Gly-Tyr [extracellular] -> ADP [cytosol] + Phosphate [cytosol] + H+ [cytosol] + Gly-Tyr [cytosol]
   Genes: (47715_._163_._peg_._1017 or 47715_._163_._peg_._1829 or 47715_._163_._peg_._669) or (47715_._163_._peg_._1020 or 47715_._163_._peg_._1993 or 47715_._163_._peg_._671) or (47715_._163_._peg_._1018 or 47715_._163_._peg_._1828 or 47715_._163_._peg_._670) or (47715_._163_._peg_._1059 or 47715_._163_._peg_._1350 or 47715_._163_._peg_._1645 or 47715_._163_._peg_._1992 or 47715_._163_._peg_._3069 or 47715_._163_._peg_._673)

60. ATP phosphohydrolase (ferric-ion-transporting), EC 3.6.3.30, 7.2.2.e
   H2O [cytosol] + ATP [cytosol] + fe3 [extracellular] -> ADP [cytosol] + Phosphate [cytosol] + H+ [cytosol] + fe3 [cytosol]

61. Proton sodium antiport
   H+ [cytosol] + Na+ [extracellular] <-> H+ [extracellular] + Na+ [cytosol]
   Genes: 47715_._163_._peg_._2472 or 47715_._163_._peg_._1481 or 47715_._163_._peg_._1481

62. manganese transport in via proton symport, EC 2.A.55.-.-
   Mn2+ [extracellular] + H+ [extracellular] -> Mn2+ [cytosol] + H+ [cytosol]
   Genes: 47715_._163_._peg_._3104 or 47715_._163_._peg_._687 or 47715_._163_._peg_._988 or 47715_._163_._peg_._989

63. cobalt transport in/out via permease (no H+)
   Co2+ [cytosol] <-> Co2+ [extracellular]
   Genes: 47715_._163_._peg_._1513 or 47715_._163_._peg_._2740

64. arsenobetaine transport in via ABC system
   H2O [cytosol] + ATP [cytosol] + ARSENOBETAINE [extracellular] -> ADP [cytosol] + Phosphate [cytosol] + H+ [cytosol] + ARSENOBETAINE [cytosol]
   Genes: (47715_._163_._peg_._1780 or 47715_._163_._peg_._631) and (47715_._163_._peg_._1781 or 47715_._163_._peg_._629) and (47715_._163_._peg_._1781 or 47715_._163_._peg_._630)

65. L-methionine S-oxide transport via ABC system
   H2O [cytosol] + ATP [cytosol] + L-Methionine S-oxide [extracellular] -> ADP [cytosol] + Phosphate [cytosol] + H+ [cytosol] + L-Methionine S-oxide [cytosol]
   Genes: (47715_._163_._peg_._1800 or 47715_._163_._peg_._2890 or 47715_._163_._peg_._3009 or 47715_._163_._peg_._3155) and 47715_._163_._peg_._1798

66. Mercury (Hg+2) ABC transporter
   H2O [cytosol] + ATP [cytosol] + Hg2+ [cytosol] -> ADP [cytosol] + Phosphate [cytosol] + H+ [cytosol] + Hg2+ [extracellular]
   Genes: 47715_._163_._peg_._1188 or 47715_._163_._peg_._1564 or 47715_._163_._peg_._1630 or 47715_._163_._peg_._1752

67. oligopeptide-transporting ATPase, EC 3.6.3.23, 3.A.1.5.-
   H2O [cytosol] + ATP [cytosol] + Ala-Leu [extracellular] -> ADP [cytosol] + Phosphate [cytosol] + H+ [cytosol] + Ala-Leu [cytosol]
   Genes: (47715_._163_._peg_._1017 or 47715_._163_._peg_._1829 or 47715_._163_._peg_._669) or (47715_._163_._peg_._1020 or 47715_._163_._peg_._1993 or 47715_._163_._peg_._671) or (47715_._163_._peg_._1018 or 47715_._163_._peg_._1828 or 47715_._163_._peg_._670) or (47715_._163_._peg_._1059 or 47715_._163_._peg_._1350 or 47715_._163_._peg_._1645 or 47715_._163_._peg_._1992 or 47715_._163_._peg_._3069 or 47715_._163_._peg_._673)

68. cysteate transport via ABC system
   H2O [cytosol] + ATP [cytosol] + L-Cysteate [extracellular] -> ADP [cytosol] + Phosphate [cytosol] + H+ [cytosol] + L-Cysteate [cytosol]
   Genes: 47715_._163_._peg_._3138

69. oligopeptide-transporting ATPase, EC 3.6.3.23
   H2O [cytosol] + ATP [cytosol] + gly-asp-L [extracellular] -> ADP [cytosol] + Phosphate [cytosol] + H+ [cytosol] + gly-asp-L [cytosol]
   Genes: (47715_._163_._peg_._1017 or 47715_._163_._peg_._1829 or 47715_._163_._peg_._669) or (47715_._163_._peg_._1020 or 47715_._163_._peg_._1993 or 47715_._163_._peg_._671) or (47715_._163_._peg_._1018 or 47715_._163_._peg_._1828 or 47715_._163_._peg_._670) or (47715_._163_._peg_._1059 or 47715_._163_._peg_._1350 or 47715_._163_._peg_._1645 or 47715_._163_._peg_._1992 or 47715_._163_._peg_._3069 or 47715_._163_._peg_._673)

70. MOPS transport via ABC system
   H2O [cytosol] + ATP [cytosol] + MOPS [extracellular] -> ADP [cytosol] + Phosphate [cytosol] + H+ [cytosol] + MOPS [cytosol]
   Genes: 47715_._163_._peg_._3138

71. cytochrome oxidase bd (menaquinol-8: 2 protons)
   0.5 O2 [cytosol] + 2 H+ [cytosol] + Menaquinol 8 [cytosol] -> H2O [cytosol] + 2 H+ [extracellular] + Menaquinone 8 [cytosol]
   Genes: (47715_._163_._peg_._3050 or 47715_._163_._peg_._3051 or 47715_._163_._peg_._738) or (47715_._163_._peg_._3050 or 47715_._163_._peg_._3051 or 47715_._163_._peg_._739)

72. Crotono-betaine ABC transport
   H2O [cytosol] + ATP [cytosol] + crotonobetaine [extracellular] -> ADP [cytosol] + Phosphate [cytosol] + H+ [cytosol] + crotonobetaine [cytosol]
   Genes: (47715_._163_._peg_._1780 or 47715_._163_._peg_._631) and (47715_._163_._peg_._1781 or 47715_._163_._peg_._629) and (47715_._163_._peg_._1781 or 47715_._163_._peg_._630)

73. sulfoacetate transport via ABC system
   H2O [cytosol] + ATP [cytosol] + Sulfoacetate [extracellular] -> ADP [cytosol] + Phosphate [cytosol] + H+ [cytosol] + Sulfoacetate [cytosol]
   Genes: 47715_._163_._peg_._3138

74. Dipeptide transport via ABC system (gly-pro-L), EC 3.A.1.5.-
   H2O [cytosol] + ATP [cytosol] + gly-pro-L [extracellular] -> ADP [cytosol] + Phosphate [cytosol] + H+ [cytosol] + gly-pro-L [cytosol]
   Genes: (47715_._163_._peg_._1017 or 47715_._163_._peg_._1829 or 47715_._163_._peg_._669) or (47715_._163_._peg_._1020 or 47715_._163_._peg_._1993 or 47715_._163_._peg_._671) or (47715_._163_._peg_._1018 or 47715_._163_._peg_._1828 or 47715_._163_._peg_._670) or (47715_._163_._peg_._1059 or 47715_._163_._peg_._1350 or 47715_._163_._peg_._1645 or 47715_._163_._peg_._1992 or 47715_._163_._peg_._3069 or 47715_._163_._peg_._673)

75. maltohexaose transport via ABC system
   H2O [cytosol] + ATP [cytosol] + Maltohexaose [extracellular] -> ADP [cytosol] + Phosphate [cytosol] + H+ [cytosol] + Maltohexaose [cytosol]
   Genes: 47715_._163_._peg_._262

76. Gly-Leu ABC transporters, EC 3.A.1.5.-
   H2O [cytosol] + ATP [cytosol] + Gly-Leu [extracellular] -> ADP [cytosol] + Phosphate [cytosol] + H+ [cytosol] + Gly-Leu [cytosol]
   Genes: (47715_._163_._peg_._1017 or 47715_._163_._peg_._1829 or 47715_._163_._peg_._669) or (47715_._163_._peg_._1020 or 47715_._163_._peg_._1993 or 47715_._163_._peg_._671) or (47715_._163_._peg_._1018 or 47715_._163_._peg_._1828 or 47715_._163_._peg_._670) or (47715_._163_._peg_._1059 or 47715_._163_._peg_._1350 or 47715_._163_._peg_._1645 or 47715_._163_._peg_._1992 or 47715_._163_._peg_._3069 or 47715_._163_._peg_._673)

77. ABC-type manganese permease complex, EC 3.6.3.35, 3.A.1.15.-, 7.2.2.c
   H2O [cytosol] + ATP [cytosol] + Mn2+ [extracellular] -> ADP [cytosol] + Phosphate [cytosol] + Mn2+ [cytosol] + H+ [cytosol]
   Genes: 47715_._163_._peg_._3115 and 47715_._163_._peg_._3116 and 47715_._163_._peg_._3117

78. O2 transport via diffusion
   O2 [extracellular] <-> O2 [cytosol]

79. Dipeptide transport via ABC system (gly-glu)
   H2O [cytosol] + ATP [cytosol] + gly-glu-L [extracellular] -> ADP [cytosol] + Phosphate [cytosol] + H+ [cytosol] + gly-glu-L [cytosol]
   Genes: (47715_._163_._peg_._1017 or 47715_._163_._peg_._1829 or 47715_._163_._peg_._669) or (47715_._163_._peg_._1020 or 47715_._163_._peg_._1993 or 47715_._163_._peg_._671) or (47715_._163_._peg_._1018 or 47715_._163_._peg_._1828 or 47715_._163_._peg_._670) or (47715_._163_._peg_._1059 or 47715_._163_._peg_._1350 or 47715_._163_._peg_._1645 or 47715_._163_._peg_._1992 or 47715_._163_._peg_._3069 or 47715_._163_._peg_._673)

80. methanesulfonate transport via ABC system
   H2O [cytosol] + ATP [cytosol] + methanesulfonate [extracellular] -> ADP [cytosol] + Phosphate [cytosol] + H+ [cytosol] + methanesulfonate [cytosol]
   Genes: 47715_._163_._peg_._3138

81. oligopeptide-transporting ATPase, EC 3.6.3.23, 3.A.1.5.-
   H2O [cytosol] + ATP [cytosol] + Ala-Gln [extracellular] -> ADP [cytosol] + Phosphate [cytosol] + H+ [cytosol] + Ala-Gln [cytosol]
   Genes: (47715_._163_._peg_._1017 or 47715_._163_._peg_._1829 or 47715_._163_._peg_._669) or (47715_._163_._peg_._1020 or 47715_._163_._peg_._1993 or 47715_._163_._peg_._671) or (47715_._163_._peg_._1018 or 47715_._163_._peg_._1828 or 47715_._163_._peg_._670) or (47715_._163_._peg_._1059 or 47715_._163_._peg_._1350 or 47715_._163_._peg_._1645 or 47715_._163_._peg_._1992 or 47715_._163_._peg_._3069 or 47715_._163_._peg_._673)

82. Uracil permease, EC 2.A.40.-.-
   H+ [extracellular] + Uracil [extracellular] <-> H+ [cytosol] + Uracil [cytosol]
   Genes: 47715_._163_._peg_._860

83. ATP phosphohydrolase (polar-amino-acid-importing), EC 3.6.3.21, 7.4.2.1
   H2O [cytosol] + ATP [cytosol] + L-Glutamine [extracellular] -> ADP [cytosol] + Phosphate [cytosol] + L-Glutamine [cytosol] + H+ [cytosol]
   Genes: 47715_._163_._peg_._332 or 47715_._163_._peg_._571

84. Dipeptide transport via ABC system (met-ala), EC 3.A.1.5.-
   H2O [cytosol] + ATP [cytosol] + met-L-ala-L [extracellular] -> ADP [cytosol] + Phosphate [cytosol] + H+ [cytosol] + met-L-ala-L [cytosol]
   Genes: (47715_._163_._peg_._1017 or 47715_._163_._peg_._1829 or 47715_._163_._peg_._669) or (47715_._163_._peg_._1020 or 47715_._163_._peg_._1993 or 47715_._163_._peg_._671) or (47715_._163_._peg_._1018 or 47715_._163_._peg_._1828 or 47715_._163_._peg_._670) or (47715_._163_._peg_._1059 or 47715_._163_._peg_._1350 or 47715_._163_._peg_._1645 or 47715_._163_._peg_._1992 or 47715_._163_._peg_._3069 or 47715_._163_._peg_._673)

85. Dipeptide transport via ABC system (gly-asn), EC 3.A.1.5.-
   H2O [cytosol] + ATP [cytosol] + gly-asn-L [extracellular] -> ADP [cytosol] + Phosphate [cytosol] + H+ [cytosol] + gly-asn-L [cytosol]
   Genes: (47715_._163_._peg_._1017 or 47715_._163_._peg_._1829 or 47715_._163_._peg_._669) or (47715_._163_._peg_._1020 or 47715_._163_._peg_._1993 or 47715_._163_._peg_._671) or (47715_._163_._peg_._1018 or 47715_._163_._peg_._1828 or 47715_._163_._peg_._670) or (47715_._163_._peg_._1059 or 47715_._163_._peg_._1350 or 47715_._163_._peg_._1645 or 47715_._163_._peg_._1992 or 47715_._163_._peg_._3069 or 47715_._163_._peg_._673)

86. Potassium uptake, EC 1.A.1.-.-
   K+ [extracellular] <-> K+ [cytosol]
   Genes: 47715_._163_._peg_._1164

87. oligopeptide-transporting ATPase, EC 3.6.3.23, 3.A.1.5.-
   H2O [cytosol] + ATP [cytosol] + Ala-His [extracellular] -> ADP [cytosol] + Phosphate [cytosol] + H+ [cytosol] + Ala-His [cytosol]
   Genes: (47715_._163_._peg_._1017 or 47715_._163_._peg_._1829 or 47715_._163_._peg_._669) or (47715_._163_._peg_._1020 or 47715_._163_._peg_._1993 or 47715_._163_._peg_._671) or (47715_._163_._peg_._1018 or 47715_._163_._peg_._1828 or 47715_._163_._peg_._670) or (47715_._163_._peg_._1059 or 47715_._163_._peg_._1350 or 47715_._163_._peg_._1645 or 47715_._163_._peg_._1992 or 47715_._163_._peg_._3069 or 47715_._163_._peg_._673)

88. thiamine transport via ABC system, EC 7.6.2.p
   H2O [cytosol] + ATP [cytosol] + Thiamin [extracellular] -> ADP [cytosol] + Phosphate [cytosol] + H+ [cytosol] + Thiamin [cytosol]
   Genes: 47715_._163_._peg_._2984 and 47715_._163_._peg_._2985

89. Myo-inositol transporter 1
   H+ [extracellular] + L-Inositol [extracellular] <-> H+ [cytosol] + L-Inositol [cytosol]
   Genes: 47715_._163_._peg_._1563 or 47715_._163_._peg_._2367 or 47715_._163_._peg_._2845

90. CO2 transporter via diffusion
   CO2 [extracellular] <-> CO2 [cytosol]

91. Menaquinone transport
   Menaquinone 7 [extracellular] -> Menaquinone 7 [cytosol]

92. spermidine transport via ABC system, EC 3.6.3.31
   H2O [cytosol] + ATP [cytosol] + Spermidine [extracellular] -> ADP [cytosol] + Phosphate [cytosol] + H+ [cytosol] + Spermidine [cytosol]

93. nonpolar-amino-acid-transporting ATPase, EC 3.6.3.22
   H2O [cytosol] + ATP [cytosol] + L-Isoleucine [extracellular] -> ADP [cytosol] + Phosphate [cytosol] + H+ [cytosol] + L-Isoleucine [cytosol]

94. Octadecanoate transport via proton symport
   H+ [extracellular] + ocdca [extracellular] -> H+ [cytosol] + ocdca [cytosol]

95. nonpolar-amino-acid-transporting ATPase, EC 3.6.3.22
   H2O [cytosol] + ATP [cytosol] + L-Valine [extracellular] -> ADP [cytosol] + Phosphate [cytosol] + H+ [cytosol] + L-Valine [cytosol]

96. Heme transport via ABC system
   H2O [cytosol] + ATP [cytosol] + Heme [extracellular] -> ADP [cytosol] + Phosphate [cytosol] + Heme [cytosol] + H+ [cytosol]

97. Pantothenate sodium symporter
   PAN [extracellular] + Na+ [extracellular] -> PAN [cytosol] + Na+ [cytosol]

98. ATP phosphohydrolase (polar-amino-acid-importing), EC 3.6.3.21, 3.A.1.3.-
   H2O [cytosol] + ATP [cytosol] + L-Arginine [extracellular] -> ADP [cytosol] + Phosphate [cytosol] + L-Arginine [cytosol] + H+ [cytosol]

99. NMN permease
   Nicotinamide ribonucleotide [extracellular] -> Nicotinamide ribonucleotide [cytosol]

100. sulfate transport in via proton symport, EC 2.A.53.-.-
   Sulfate [extracellular] + H+ [extracellular] -> Sulfate [cytosol] + H+ [cytosol]

101. calcium transport in/out via proton antiporter, EC 2.A.19.-.-
   Ca2+ [extracellular] + H+ [cytosol] -> Ca2+ [cytosol] + H+ [extracellular]

102. L-tryptophan transport in via proton symport, EC 2.A.3.1.-
   L-Tryptophan [extracellular] + H+ [extracellular] -> L-Tryptophan [cytosol] + H+ [cytosol]

103. NADH dehydrogenase (demethylmenaquinone-8 & 2.8 protons), EC 1.6.5.3
   NAD [cytosol] + 2.8 H+ [extracellular] + 2-Demethylmenaquinol 8 [cytosol] -> NADH [cytosol] + 3.8 H+ [cytosol] + 2-Demethylmenaquinone 8 [cytosol]

104. chlorideion transport out via diffusion
   Cl- [extracellular] -> Cl- [cytosol]

105. folate transport via proton simport
   H+ [extracellular] + Folate [extracellular] -> H+ [cytosol] + Folate [cytosol]

106. Copper transport via ABC system
   H2O [cytosol] + ATP [cytosol] + Cu2+ [extracellular] -> ADP [cytosol] + Phosphate [cytosol] + Cu2+ [cytosol] + H+ [cytosol]
   Genes: 47715_._163_._peg_._1188 or 47715_._163_._peg_._1564 or 47715_._163_._peg_._1630 or 47715_._163_._peg_._1752

107. Copper-transporting ATPase, EC 3.6.3.-, 3.6.3.4, 3.A.3.-.-
   H2O [cytosol] + ATP [cytosol] + Cu2+ [cytosol] -> ADP [cytosol] + Phosphate [cytosol] + Cu2+ [extracellular] + H+ [cytosol]
   Genes: 47715_._163_._peg_._1188 or 47715_._163_._peg_._1564 or 47715_._163_._peg_._1630 or 47715_._163_._peg_._1752

108. Mg2+-importing ATPase, EC 3.6.3.2, 7.2.2.m
   H2O [cytosol] + ATP [cytosol] + Mg [extracellular] -> ADP [cytosol] + Phosphate [cytosol] + H+ [cytosol] + Mg [cytosol]

109. magnesium transport in/out via permease (no H+), EC 1.A.35.-.-
   Mg [cytosol] <-> Mg [extracellular]
   Genes: 47715_._163_._peg_._1513 or 47715_._163_._peg_._2740

Genes: 47715_._163_._peg_._3050, 47715_._163_._peg_._3051, 47715_._163_._peg_._738, 47715_._163_._peg_._1800, 47715_._163_._peg_._2890, 47715_._163_._peg_._3009, 47715_._163_._peg_._3155, 47715_._163_._peg_._1798, 47715_._163_._peg_._1188, 47715_._163_._peg_._1564, 47715_._163_._peg_._1630, 47715_._163_._peg_._1752, 47715_._163_._peg_._1519, 47715_._163_._peg_._1017, 47715_._163_._peg_._1829, 47715_._163_._peg_._669, 47715_._163_._peg_._1020, 47715_._163_._peg_._1993, 47715_._163_._peg_._671, 47715_._163_._peg_._1018, 47715_._163_._peg_._1828, 47715_._163_._peg_._670, 47715_._163_._peg_._1059, 47715_._163_._peg_._1350, 47715_._163_._peg_._1645, 47715_._163_._peg_._1992, 47715_._163_._peg_._3069, 47715_._163_._peg_._673, 47715_._163_._peg_._1274, 47715_._163_._peg_._1604, 47715_._163_._peg_._2347, 47715_._163_._peg_._1561, 47715_._163_._peg_._1748, 47715_._163_._peg_._1086, 47715_._163_._peg_._1084, 47715_._163_._peg_._1085, 47715_._163_._peg_._2667, 47715_._163_._peg_._2669, 47715_._163_._peg_._937, 47715_._163_._peg_._502, 47715_._163_._peg_._3138, 47715_._163_._peg_._2336, 47715_._163_._peg_._2337, 47715_._163_._peg_._345, 47715_._163_._peg_._1999, 47715_._163_._peg_._2000, 47715_._163_._peg_._2438, 47715_._163_._peg_._919, 47715_._163_._peg_._2004, 47715_._163_._peg_._2005, 47715_._163_._peg_._2002, 47715_._163_._peg_._2003, 47715_._163_._peg_._739, 47715_._163_._peg_._486, 47715_._163_._peg_._946, 47715_._163_._peg_._1387, 47715_._163_._peg_._812, 47715_._163_._peg_._813, 47715_._163_._peg_._2330, 47715_._163_._peg_._1070, 47715_._163_._peg_._2909, 47715_._163_._peg_._1953, 47715_._163_._peg_._2908, 47715_._163_._peg_._2701, 47715_._163_._peg_._1366, 47715_._163_._peg_._1780, 47715_._163_._peg_._631, 47715_._163_._peg_._1781, 47715_._163_._peg_._629, 47715_._163_._peg_._630, 47715_._163_._peg_._521, 47715_._163_._peg_._522, 47715_._163_._peg_._525, 47715_._163_._peg_._422, 47715_._163_._peg_._1301, 47715_._163_._peg_._262, 47715_._163_._peg_._854, 47715_._163_._peg_._856, 47715_._163_._peg_._2271, 47715_._163_._peg_._2273, 47715_._163_._peg_._2421, 47715_._163_._peg_._2272, 47715_._163_._peg_._1044, 47715_._163_._peg_._28, 47715_._163_._peg_._2472, 47715_._163_._peg_._1481, 47715_._163_._peg_._3104, 47715_._163_._peg_._687, 47715_._163_._peg_._988, 47715_._163_._peg_._989, 47715_._163_._peg_._1513, 47715_._163_._peg_._2740, 47715_._163_._peg_._3186, 47715_._163_._peg_._3115, 47715_._163_._peg_._3116, 47715_._163_._peg_._3117, 47715_._163_._peg_._860, 47715_._163_._peg_._332, 47715_._163_._peg_._571, 47715_._163_._peg_._1164, 47715_._163_._peg_._2984, 47715_._163_._peg_._2985, 47715_._163_._peg_._1666, 47715_._163_._peg_._239, 47715_._163_._peg_._2689, 47715_._163_._peg_._3160, 47715_._163_._peg_._1669, 47715_._163_._peg_._243, 47715_._163_._peg_._2687, 47715_._163_._peg_._2912, 47715_._163_._peg_._1668, 47715_._163_._peg_._2506, 47715_._163_._peg_._2686, 47715_._163_._peg_._2913, 47715_._163_._peg_._1563, 47715_._163_._peg_._2367, 47715_._163_._peg_._2845